1263762.3 (emmamglass/PATHGENN): superpathway of phospholipid biosynthesis I (bacteria)
Organism: Mycoplasmoides pneumoniae 85084
3 reactions.
The model file names no subsystems; reactions are grouped by the subsystem or pathway that their identifiers have in BiGG, VMH, KEGG or MetaCyc, so a group may be only a fragment of its pathway.

1. Acyl-Coa:Sn-Glycerol-3-Phosphate 1-O-Acyltransferase (rxn10204_c), EC 2.3.1.15
   Glycerol-3-phosphate + strcoa => CoA + 1-octadecanoyl-sn-glycerol 3-phosphate  (cytosol)

2. 1-Acylglycerolphosphate Acyltransferase (rxn37219_c), EC 2.3.1.51
   strcoa + 1-octadecanoyl-sn-glycerol 3-phosphate => CoA + (2R)-2,3-bis(octadecanoyloxy)propyl phosphate  (cytosol)

3. Cytidine Diphosphoglyceride Pyrophosphorylase (rxn36659_c), EC 2.7.7.41
   (2R)-2,3-bis(octadecanoyloxy)propyl phosphate + CTP => CDP-1,2-dioctadecanoylglycerol + PPi  (cytosol)